One subsystem of AGORA2 Aeromonas dhakensis 277, a genome-scale metabolic model of Aeromonas dhakensis 277, version 2.01: 5 reactions and 5 genes.

1. Dimethylallyltranstransferase, EC 2.5.1.1
   Dimethylallyl diphosphate + Isopentenyl diphosphate → Geranyl diphosphate + Diphosphate  (cytosol)
   Genes: F883_RS0119595 and unknown gene and F883_RS0112855 and unknown gene

2. Geranyltranstransferase, EC 2.5.1.10
   Geranyl diphosphate + Isopentenyl diphosphate → Farnesyl diphosphate + Diphosphate  (cytosol)
   Genes: (unknown gene and F883_RS0119595 and unknown gene and F883_RS0112855) or F883_RS0119595

3. Farnesyltranstransferase, EC 2.5.1.29
   Farnesyl diphosphate + Isopentenyl diphosphate → 2-trans,6-trans,10-trans-geranylgeranyl diphosphate(3-) + Diphosphate  (cytosol)
   Genes: F883_RS0112855

4. Farnesyltranstransferase (Trans, Trans, Cis-Geranylgeranyl Diphosphate-Generating), EC 2.5.1.-
   Farnesyl diphosphate + Isopentenyl diphosphate → Diphosphate + trans,trans,cis-Geranylgeranyl diphosphate  (cytosol)
   Genes: F883_RS0113910

5. Squalene epoxidase (nad[c])
   H+ + NADH + O2 + squalene → (S)-2,3-epoxysqualene + H2O + NAD+  (cytosol)
   Genes: WP_017787415.1 or WP_005298860.1

Genes: F883_RS0119595, F883_RS0112855, F883_RS0113910, WP_017787415.1, WP_005298860.1

Subsystem: Cholesterol metabolism